A KEGG organism pathway
Organism: Acidovorax sp. RAC01 (Prokaryotes > Bacteria > Betaproteobacteria > Acidovorax)
Derived from the reference map by orthology, which does not show that the pathway is active here.

[Interactions and regulation (reference wiring, genes placed by orthology)]
  iscS activates BSY15_402 [TST].
  iscS activates BSY15_421 [tusA].
  BSY15_2660 [moaD] binds BSY15_2385 [moeB].
  BSY15_2660 [moaD] activates BSY15_2665 [MOCS2B].
  iscS activates BSY15_2385 [moeB].

[Genes]
  iscS (BSY15_3659): cysteine desulfurase IscS [K04487; EC 2.8.1.7]
  BSY15_402: rhodanese-like domain protein [K01011; EC 2.8.1.1, 2.8.1.2]
  BSY15_421: sulfurtransferase TusA family protein [K04085; EC 2.8.1.-]
  trmU (BSY15_1388): tRNA (5-methylaminomethyl-2-thiouridylate)-methyltransferase [K00566; EC 2.8.1.13]
  BSY15_2665: moaE family protein [K03635; EC 2.8.1.12]
  moaA (BSY15_2946): molybdenum cofactor biosynthesis protein A [K03639; EC 4.1.99.22]
  BSY15_2660: thiS family protein [K03636]
  BSY15_2385: thiF family protein [K21029; EC 2.7.7.80]
  BSY15_334: molybdenum cofactor synthesis domain protein [K03831; EC 2.7.7.75]
  thiS (BSY15_3027): thiamine biosynthesis protein ThiS [K03154]

Name of this pathway: Sulfur relay system - Acidovorax sp. RAC01
KEGG pathway acra04122
Class: Genetic Information Processing > Folding, sorting and degradation
